Glycine cleavage system in Shewanella frigidimarina NCIMB 400
Subsystem of Shewanella frigidimarina NCIMB 400 SEED model (ModelSEED/ProjectNotebooks), a genome-scale metabolic model of Shewanella frigidimarina NCIMB 400. It holds 3 reactions and 5 genes.

1. glycine:lipoylprotein oxidoreductase (decarboxylating and, EC 1.4.4.2
   Glycine + H+ + Lipoylprotein => CO2 + S-Aminomethyldihydrolipoylprotein  (cytosol)
   Genes: peg.3020

2. S-aminomethyldihydrolipoylprotein:(6S)-tetrahydrofolate, EC 2.1.2.10
   Tetrahydrofolate + S-Aminomethyldihydrolipoylprotein => NH3 + 5-10-Methylenetetrahydrofolate + Dihydrolipolprotein  (cytosol)
   Genes: peg.3021 and peg.3022

3. dihydrolipoylprotein:NAD+ oxidoreductase, EC 1.8.1.4
   NADH + H+ + Lipoylprotein => NAD + Dihydrolipolprotein  (cytosol)
   Genes: (peg.2838) or (peg.3020 and peg.3021) or (peg.3327)

Genes: peg.3020, peg.3021, peg.3022, peg.2838, peg.3327